Ubiquinone biosynthesis in Acinetobacter baumannii strain 480119.5
Subsystem of iCN718 strain model 480119.5, a genome-scale metabolic model of Acinetobacter baumannii strain 480119.5. It holds 16 reactions and 8 genes.

1. Isochorismate synthase, EC 5.4.4.2
   Chorismate <-> Isochorismate  (cytosol)
   Genes: ABAYE1104

2. 2 succinyl 6 hydroxy 2 4 cyclohexadiene 1 carboxylate synthase, EC 2.2.1.9, 2.5.1.64, 4.1.1.71
   2-Oxoglutarate + H+ + Isochorismate -> 2-Succinyl-6-hydroxy-2,4-cyclohexadiene-1-carboxylate + CO2 + Pyruvate  (cytosol)

3. O-succinylbenzoate-CoA synthase, EC 4.2.1.113
   2-Succinyl-6-hydroxy-2,4-cyclohexadiene-1-carboxylate -> H2O + O-Succinylbenzoate  (cytosol)

4. O-succinylbenzoate-CoA ligase, EC 6.2.1.26
   ATP C10H12N5O13P3 + CoA + O-Succinylbenzoate -> AMP C10H12N5O7P + Diphosphate + O-Succinylbenzoyl-CoA  (cytosol)

5. Naphthoate synthase, EC 4.1.3.36
   O-Succinylbenzoyl-CoA -> CoA + 1,4-Dihydroxy-2-naphthoate  (cytosol)

6. 1,4-dihydroxy-2-naphthoate octaprenyltransferase
   1,4-Dihydroxy-2-naphthoate + All-trans-Octaprenyl diphosphate -> 2-Demethylmenaquinone 8 + CO2 + H+ + Diphosphate  (cytosol)
   Genes: ABAYE1128

7. S-adenosylmethione:2-demthylmenaquinone methyltransferase (menaquinone 8)
   2-Demethylmenaquinone 8 + S-Adenosyl-L-methionine + H+ -> S-Adenosyl-L-homocysteine + Menaquinol 8  (cytosol)
   Genes: ABAYE3424

8. 2-octaprenyl-6-hydroxyphenol methylase, EC 2.1.1.222
   2-Octaprenyl-6-hydroxyphenol + S-Adenosyl-L-methionine <-> 2-Octaprenyl-6-methoxyphenol + S-Adenosyl-L-homocysteine + H+  (cytosol)
   Genes: ABAYE3834

9. 2-octaprenyl-6-methoxyphenol hydroxylase
   2-Octaprenyl-6-methoxyphenol + 0.5 O2 -> 2-Octaprenyl-6-methoxy-1,4-benzoquinol  (cytosol)
   Genes: ABAYE2678

10. 2-Octaprenyl-6-methoxy-benzoquinol methylase, EC 2.1.1.201
   2-Octaprenyl-6-methoxy-1,4-benzoquinol + S-Adenosyl-L-methionine -> 2-Octaprenyl-3-methyl-6-methoxy- 1,4-benzoquinol + S-Adenosyl-L-homocysteine + H+  (cytosol)
   Genes: ABAYE3424

11. 2-Octaprenyl-3-methyl-6-methoxy-1,4-benzoquinol hydroxylase (anaerobic)
   2-Octaprenyl-3-methyl-6-methoxy- 1,4-benzoquinol + 2 ATP C10H12N5O13P3 + 3 H2O + NAD+ <-> 2-Octaprenyl-3-methyl-5-hydroxy-6-methoxy-1,4-benzoquinol + 2 ADP C10H12N5O10P2 + 3 H+ + NADH + 2 Phosphate  (cytosol)
   Genes: ABAYE1427

12. 3-Dimethylubiquinonol 3-methyltransferase, EC 2.1.1.64
   2-Octaprenyl-3-methyl-5-hydroxy-6-methoxy-1,4-benzoquinol + S-Adenosyl-L-methionine -> S-Adenosyl-L-homocysteine + H+ + Ubiquinol-8  (cytosol)
   Genes: ABAYE3834

13. Chorismate pyruvate lyase, EC 4.1.3.40
   Chorismate <-> 4-Hydroxybenzoate + Pyruvate  (cytosol)
   Genes: ABAYE1127

14. Hydroxybenzoate octaprenyltransferase, EC 2.5.1.39
   4-Hydroxybenzoate + All-trans-Octaprenyl diphosphate -> 3-Octaprenyl-4-hydroxybenzoate + Diphosphate  (cytosol)
   Genes: ABAYE1128

15. 2-Octaprenylphenol hydroxylase
   2-Octaprenylphenol + 0.5 O2 -> 2-Octaprenyl-6-hydroxyphenol  (cytosol)
   Genes: ABAYE3426

16. URFGTT, EC 2.1.1.163, 2.1.1.201
   2-Octaprenyl-6-methoxy-1,4-benzoquinone + S-Adenosyl-L-methionine -> 2-Octaprenyl-3-methyl-6-methoxy-1,4-benzoquinone + S-Adenosyl-L-homocysteine + H+  (cytosol)
   Genes: ABAYE3424

Genes: ABAYE1104, ABAYE1127, ABAYE1128, ABAYE3426, ABAYE3834, ABAYE2678, ABAYE3424, ABAYE1427